pentose phosphate pathway (partial) in Klebsiella oxytoca
Subsystem of Klebsiella_oxytoca_Metacyc (JunGeng/Microbiota-D3), a genome-scale metabolic model of Klebsiella oxytoca. It holds 3 reactions and 7 genes.

1. ribulose-phosphate 3-epimerase;ribulose phosphate 3-epimerase;pentose-5-phosphate 3-epimerase, EC 5.1.3.1
   D-ribulose 5-phosphate <=> D-xylulose 5-phosphate  (system)
   Genes: WP_004126039.1

2. transketolase;D-fructose 6-phosphate:D-glyceraldehyde-3-phosphate glycolaldehydetransferase, EC 2.2.1.1
   D-erythrose 4-phosphate + D-xylulose 5-phosphate <=> beta-D-fructofuranose 6-phosphate + D-glyceraldehyde 3-phosphate  (system)
   Genes: WP_004848651.1 or WP_004854129.1 or WP_014228507.1 or WP_014230259.1 or WP_032750864.1 or WP_047724196.1

3. transketolase;sedoheptulose-7-phosphate:D-glyceraldehyde-3-phosphate glycoaldehyde transferase, EC 2.2.1.1
   Sedoheptulose7-phosphate + D-glyceraldehyde 3-phosphate <=> ribose-5-phosphate + D-xylulose 5-phosphate  (system)
   Genes: WP_004848651.1 or WP_004854129.1 or WP_014228507.1 or WP_014230259.1 or WP_032750864.1 or WP_047724196.1